One subsystem of modelKMX_Humantransferin (edkerk/pcSecYeastSpecies), a genome-scale metabolic model of an organism or community that the file does not name: 21470 reactions and 269 genes (part 52 of 97).
The model file names no subsystems; reactions are grouped by the subsystem or pathway that their identifiers have in BiGG, VMH, KEGG or MetaCyc, so a group may be only a fragment of its pathway.

9906. KLMA_30617_export sp to cytosol
   KLMA_30617_sp [endoplasmic reticulum] -> KLMA 30617 sp [cytoplasm]

9907. KLMA_30617_M9_Survaliancecplx formation of misfoled protein_Yos9p_Hrd1p_Hrd3p
   8 Ubiquitin for Transfer [cytoplasm] + KLMA_30617_M9_misf_G5 [endoplasmic reticulum] -> 8 Ubiquitin [cytoplasm] + KLMA 30617 M9 misf G6 [cytoplasm]

9908. KLMA 30617 M9 ERAD sec Dsk2p Rad23p Png1p Uba1p complex
   KLMA 30617 M9 misf G6 [cytoplasm] -> 4 N-acetyl-alpha-D-glucosamine 1-phosphate [cytoplasm] + 14 D-mannose [endoplasmic reticulum] + KLMA 30617 misfolding [cytoplasm]

9909. KLMA 30617 M8 GNG G4 mature LDSV Arf1p Sec3p Sec5p Sec6p Sec8p Sec10p Sec15p Exo70p Exo84p Sec4p Chc1p Clc1p
   H2O [cytoplasm] + GTP [cytoplasm] + KLMA 30617 M8 GNG G4 mature[Golgi] [Golgi] -> H+ [cytoplasm] + phosphate [cytoplasm] + GDP [cytoplasm] + KLMA_30617_folding [cell envelope]

9910. r_1631_6_fwd_complex_formation
   KLMA_30617_folding [cell envelope] -> r 1631 6 fwd complex [cytoplasm]

9911. r_1631_6_rvs_complex_formation
   KLMA_30617_folding [cell envelope] -> r 1631 6 rvs complex [cytoplasm]

9912. Importing KLMA_30631 into m
   KLMA 30631 peptide [cytoplasm] -> KLMA 30631 peptide [mitochondrion]

9913. export KLMA_30631 subunit from m
   KLMA 30631 subunit [mitochondrion] -> KLMA 30631 subunit [cytoplasm]

9914. Importing KLMA_30640 into p
   KLMA 30640 peptide [cytoplasm] -> KLMA 30640 peptide [peroxisome]

9915. export KLMA_30640 subunit from p
   KLMA 30640 subunit [peroxisome] -> KLMA 30640 subunit [cytoplasm]

9916. Importing KLMA_30654 into m
   KLMA 30654 peptide [cytoplasm] -> KLMA 30654 peptide [mitochondrion]

9917. export KLMA_30654 subunit from m
   KLMA 30654 subunit [mitochondrion] -> KLMA 30654 subunit [cytoplasm]

9918. Importing KLMA_30672 into v
   KLMA 30672 peptide [cytoplasm] -> KLMA 30672 peptide [vacuole]

9919. export KLMA_30672 subunit from v
   KLMA 30672 subunit [vacuole] -> KLMA 30672 subunit [cytoplasm]

9920. Importing KLMA_30679 into m
   KLMA 30679 peptide [cytoplasm] -> KLMA 30679 peptide [mitochondrion]

9921. export KLMA_30679 subunit from m
   KLMA 30679 subunit [mitochondrion] -> KLMA 30679 subunit [cytoplasm]

9922. Importing KLMA_30695 into m
   KLMA 30695 peptide [cytoplasm] -> KLMA 30695 peptide [mitochondrion]

9923. export KLMA_30695 subunit from m
   KLMA 30695 subunit [mitochondrion] -> KLMA 30695 subunit [cytoplasm]

9924. Importing KLMA_30722 into m
   KLMA 30722 peptide [cytoplasm] -> KLMA 30722 peptide [mitochondrion]

9925. export KLMA_30722 subunit from m
   KLMA 30722 subunit [mitochondrion] -> KLMA 30722 subunit [cytoplasm]

9926. KLMA_30728_Post_translation_PSTA_sec_BIP_NEFS_complex
   14 ATP [cytoplasm] + 14 H2O [cytoplasm] + KLMA 30728 translocate 3 [cytoplasm] -> 14 H+ [cytoplasm] + 14 ADP [cytoplasm] + 14 phosphate [cytoplasm] + KLMA_30728 [endoplasmic reticulum]

9927. KLMA_30728_Survaliancecplx formation of misfoled protein_Yos9p_Hrd1p_Hrd3p
   8 Ubiquitin for Transfer [cytoplasm] + KLMA_30728_misf_G5 [endoplasmic reticulum] -> 8 Ubiquitin [cytoplasm] + KLMA 30728 misf G6 [cytoplasm]

9928. KLMA 30728 mature LDSV Arf1p Sec3p Sec5p Sec6p Sec8p Sec10p Sec15p Exo70p Exo84p Sec4p Chc1p Clc1p
   H2O [cytoplasm] + GTP [cytoplasm] + KLMA 30728 mature[Golgi] [Golgi] -> H+ [cytoplasm] + phosphate [cytoplasm] + GDP [cytoplasm] + KLMA_30728_folding [cell envelope]

9929. r_1321_16_fwd_complex_formation
   KLMA_30728_folding [cell envelope] -> r 1321 16 fwd complex [cytoplasm]

9930. r_1321_16_rvs_complex_formation
   KLMA_30728_folding [cell envelope] -> r 1321 16 rvs complex [cytoplasm]

9931. r_1323_16_fwd_complex_formation
   KLMA_30728_folding [cell envelope] -> r 1323 16 fwd complex [cytoplasm]

9932. r_1323_16_rvs_complex_formation
   KLMA_30728_folding [cell envelope] -> r 1323 16 rvs complex [cytoplasm]

9933. r_1324_16_fwd_complex_formation
   KLMA_30728_folding [cell envelope] -> r 1324 16 fwd complex [cytoplasm]

9934. r_1324_16_rvs_complex_formation
   KLMA_30728_folding [cell envelope] -> r 1324 16 rvs complex [cytoplasm]

9935. r_1331_16_fwd_complex_formation
   KLMA_30728_folding [cell envelope] -> r 1331 16 fwd complex [cytoplasm]

9936. r_1331_16_rvs_complex_formation
   KLMA_30728_folding [cell envelope] -> r 1331 16 rvs complex [cytoplasm]

9937. r_1334_16_fwd_complex_formation
   KLMA_30728_folding [cell envelope] -> r 1334 16 fwd complex [cytoplasm]

9938. r_1334_16_rvs_complex_formation
   KLMA_30728_folding [cell envelope] -> r 1334 16 rvs complex [cytoplasm]

9939. r_1335_16_fwd_complex_formation
   KLMA_30728_folding [cell envelope] -> r 1335 16 fwd complex [cytoplasm]

9940. r_1335_16_rvs_complex_formation
   KLMA_30728_folding [cell envelope] -> r 1335 16 rvs complex [cytoplasm]

9941. r_1336_16_fwd_complex_formation
   KLMA_30728_folding [cell envelope] -> r 1336 16 fwd complex [cytoplasm]

9942. r_1336_16_rvs_complex_formation
   KLMA_30728_folding [cell envelope] -> r 1336 16 rvs complex [cytoplasm]

9943. r_1337_16_fwd_complex_formation
   KLMA_30728_folding [cell envelope] -> r 1337 16 fwd complex [cytoplasm]

9944. r_1337_16_rvs_complex_formation
   KLMA_30728_folding [cell envelope] -> r 1337 16 rvs complex [cytoplasm]

9945. r_1338_16_fwd_complex_formation
   KLMA_30728_folding [cell envelope] -> r 1338 16 fwd complex [cytoplasm]

9946. r_1338_16_rvs_complex_formation
   KLMA_30728_folding [cell envelope] -> r 1338 16 rvs complex [cytoplasm]

9947. r_1339_16_fwd_complex_formation
   KLMA_30728_folding [cell envelope] -> r 1339 16 fwd complex [cytoplasm]

9948. r_1339_16_rvs_complex_formation
   KLMA_30728_folding [cell envelope] -> r 1339 16 rvs complex [cytoplasm]

9949. r_1343_16_fwd_complex_formation
   KLMA_30728_folding [cell envelope] -> r 1343 16 fwd complex [cytoplasm]

9950. r_1343_16_rvs_complex_formation
   KLMA_30728_folding [cell envelope] -> r 1343 16 rvs complex [cytoplasm]

9951. r_1344_16_fwd_complex_formation
   KLMA_30728_folding [cell envelope] -> r 1344 16 fwd complex [cytoplasm]

9952. r_1344_16_rvs_complex_formation
   KLMA_30728_folding [cell envelope] -> r 1344 16 rvs complex [cytoplasm]

9953. r_1350_16_fwd_complex_formation
   KLMA_30728_folding [cell envelope] -> r 1350 16 fwd complex [cytoplasm]

9954. r_1350_16_rvs_complex_formation
   KLMA_30728_folding [cell envelope] -> r 1350 16 rvs complex [cytoplasm]

9955. r_1355_16_fwd_complex_formation
   KLMA_30728_folding [cell envelope] -> r 1355 16 fwd complex [cytoplasm]

9956. r_1355_16_rvs_complex_formation
   KLMA_30728_folding [cell envelope] -> r 1355 16 rvs complex [cytoplasm]

9957. r_1380_14_fwd_complex_formation
   KLMA_30728_folding [cell envelope] -> r 1380 14 fwd complex [cytoplasm]

9958. r_1380_14_rvs_complex_formation
   KLMA_30728_folding [cell envelope] -> r 1380 14 rvs complex [cytoplasm]

9959. r_1381_14_fwd_complex_formation
   KLMA_30728_folding [cell envelope] -> r 1381 14 fwd complex [cytoplasm]

9960. r_1381_14_rvs_complex_formation
   KLMA_30728_folding [cell envelope] -> r 1381 14 rvs complex [cytoplasm]

9961. r_1382_17_fwd_complex_formation
   KLMA_30728_folding [cell envelope] -> r 1382 17 fwd complex [cytoplasm]

9962. r_1382_17_rvs_complex_formation
   KLMA_30728_folding [cell envelope] -> r 1382 17 rvs complex [cytoplasm]

9963. r_1390_16_fwd_complex_formation
   KLMA_30728_folding [cell envelope] -> r 1390 16 fwd complex [cytoplasm]

9964. r_1390_16_rvs_complex_formation
   KLMA_30728_folding [cell envelope] -> r 1390 16 rvs complex [cytoplasm]

9965. r_1398_16_fwd_complex_formation
   KLMA_30728_folding [cell envelope] -> r 1398 16 fwd complex [cytoplasm]

9966. r_1398_16_rvs_complex_formation
   KLMA_30728_folding [cell envelope] -> r 1398 16 rvs complex [cytoplasm]

9967. r_1562_16_fwd_complex_formation
   KLMA_30728_folding [cell envelope] -> r 1562 16 fwd complex [cytoplasm]

9968. r_1562_16_rvs_complex_formation
   KLMA_30728_folding [cell envelope] -> r 1562 16 rvs complex [cytoplasm]

9969. r_1568_16_fwd_complex_formation
   KLMA_30728_folding [cell envelope] -> r 1568 16 fwd complex [cytoplasm]

9970. r_1568_16_rvs_complex_formation
   KLMA_30728_folding [cell envelope] -> r 1568 16 rvs complex [cytoplasm]

9971. r_1569_16_fwd_complex_formation
   KLMA_30728_folding [cell envelope] -> r 1569 16 fwd complex [cytoplasm]

9972. r_1569_16_rvs_complex_formation
   KLMA_30728_folding [cell envelope] -> r 1569 16 rvs complex [cytoplasm]

9973. r_1585_16_fwd_complex_formation
   KLMA_30728_folding [cell envelope] -> r 1585 16 fwd complex [cytoplasm]

9974. r_1585_16_rvs_complex_formation
   KLMA_30728_folding [cell envelope] -> r 1585 16 rvs complex [cytoplasm]

9975. r_1586_16_fwd_complex_formation
   KLMA_30728_folding [cell envelope] -> r 1586 16 fwd complex [cytoplasm]

9976. r_1586_16_rvs_complex_formation
   KLMA_30728_folding [cell envelope] -> r 1586 16 rvs complex [cytoplasm]

9977. r_1588_16_fwd_complex_formation
   KLMA_30728_folding [cell envelope] -> r 1588 16 fwd complex [cytoplasm]

9978. r_1588_16_rvs_complex_formation
   KLMA_30728_folding [cell envelope] -> r 1588 16 rvs complex [cytoplasm]

9979. KLMA_40003 Signal peptidase
   H2O [cytoplasm] + KLMA 40003 translocate 3 [cytoplasm] -> KLMA_40003 [endoplasmic reticulum] + KLMA_40003_sp [endoplasmic reticulum]

9980. KLMA_40003_export sp to cytosol
   KLMA_40003_sp [endoplasmic reticulum] -> KLMA 40003 sp [cytoplasm]

9981. KLMA_40003_GPI_G6_OG_M1_M9_Survaliancecplx formation of misfoled protein_Yos9p_Hrd1p_Hrd3p
   8 Ubiquitin for Transfer [cytoplasm] + KLMA_40003_GPI_G6_OG_M1_M9_misf_G5 [endoplasmic reticulum] -> 8 Ubiquitin [cytoplasm] + KLMA 40003 GPI G6 OG M1 M9 misf G6 [cytoplasm]

9982. KLMA 40003 GPI G6 OG M1 M9 ERAD sec Dsk2p Rad23p Png1p Uba1p complex
   KLMA 40003 GPI G6 OG M1 M9 misf G6 [cytoplasm] -> 22 N-acetyl-alpha-D-glucosamine 1-phosphate [cytoplasm] + 79 D-mannose [endoplasmic reticulum] + KLMA 40003 misfolding [cytoplasm]

9983. KLMA 40003 GPI G6 OG M1 M8 GNG G4 GOG G2 mature HDSVI Arf1p Pep12p Swa2p Chc1p Clc1p Apl4p Apl2p Apm1p Aps1p
   H2O [cytoplasm] + GTP [cytoplasm] + KLMA 40003 GPI G6 OG M1 M8 GNG G4 GOG G2 mature[Golgi] [Golgi] -> H+ [cytoplasm] + phosphate [cytoplasm] + GDP [cytoplasm] + KLMA_40003_GPI_G6_OG_M1_M8_GNG_G4_GOG_G2_mature [cell envelope]

9984. KLMA 40003 GPI G6 OG M1 M8 GNG G4 GOG G2 mature HDSVII Vps1p Chc1p Clc1p
   H2O [cytoplasm] + GTP [cytoplasm] + KLMA_40003_GPI_G6_OG_M1_M8_GNG_G4_GOG_G2_mature [cell envelope] -> H+ [cytoplasm] + phosphate [cytoplasm] + GDP [cytoplasm] + KLMA 40003 folding [extracellular]

9985. r_0936_1_complex_formation
   KLMA 40003 folding [extracellular] -> r 0936 1 complex [cytoplasm]

9986. r_1180_1_complex_formation
   KLMA 40003 folding [extracellular] -> r 1180 1 complex [cytoplasm]

9987. KLMA_40006_Post_translation_PSTA_sec_BIP_NEFS_complex
   13 ATP [cytoplasm] + 13 H2O [cytoplasm] + KLMA 40006 translocate 3 [cytoplasm] -> 13 H+ [cytoplasm] + 13 ADP [cytoplasm] + 13 phosphate [cytoplasm] + KLMA_40006 [endoplasmic reticulum]

9988. KLMA_40006_Survaliancecplx formation of misfoled protein_Yos9p_Hrd1p_Hrd3p
   8 Ubiquitin for Transfer [cytoplasm] + KLMA_40006_misf_G5 [endoplasmic reticulum] -> 8 Ubiquitin [cytoplasm] + KLMA 40006 misf G6 [cytoplasm]

9989. KLMA 40006 mature LDSV Arf1p Sec3p Sec5p Sec6p Sec8p Sec10p Sec15p Exo70p Exo84p Sec4p Chc1p Clc1p
   H2O [cytoplasm] + GTP [cytoplasm] + KLMA 40006 mature[Golgi] [Golgi] -> H+ [cytoplasm] + phosphate [cytoplasm] + GDP [cytoplasm] + KLMA_40006_folding [cell envelope]

9990. r_1310_6_fwd_complex_formation
   KLMA_40006_folding [cell envelope] -> r 1310 6 fwd complex [cytoplasm]

9991. r_1310_6_rvs_complex_formation
   KLMA_40006_folding [cell envelope] -> r 1310 6 rvs complex [cytoplasm]

9992. r_1360_6_fwd_complex_formation
   KLMA_40006_folding [cell envelope] -> r 1360 6 fwd complex [cytoplasm]

9993. r_1360_6_rvs_complex_formation
   KLMA_40006_folding [cell envelope] -> r 1360 6 rvs complex [cytoplasm]

9994. r_1478_14_fwd_complex_formation
   KLMA_40006_folding [cell envelope] -> r 1478 14 fwd complex [cytoplasm]

9995. r_1478_14_rvs_complex_formation
   KLMA_40006_folding [cell envelope] -> r 1478 14 rvs complex [cytoplasm]

9996. KLMA_40009 Signal peptidase
   H2O [cytoplasm] + KLMA 40009 translocate 3 [cytoplasm] -> KLMA_40009 [endoplasmic reticulum] + KLMA_40009_sp [endoplasmic reticulum]

9997. KLMA_40009_ERNG_NG_OSTC_complex ER N-glycosylation
   2 Glucose(3)Mannose(9)GlucoseNAc(2)-PP-dolichol [endoplasmic reticulum] + KLMA_40009 [endoplasmic reticulum] -> 2 dolichyl phosphate[endoplasmic reticulum] + KLMA_40009_G3M9 [endoplasmic reticulum]

9998. KLMA_40009_export sp to cytosol
   KLMA_40009_sp [endoplasmic reticulum] -> KLMA 40009 sp [cytoplasm]

9999. KLMA_40009_M9_Survaliancecplx formation of misfoled protein_Yos9p_Hrd1p_Hrd3p
   8 Ubiquitin for Transfer [cytoplasm] + KLMA_40009_M9_misf_G5 [endoplasmic reticulum] -> 8 Ubiquitin [cytoplasm] + KLMA 40009 M9 misf G6 [cytoplasm]

10000. KLMA 40009 M9 ERAD sec Dsk2p Rad23p Png1p Uba1p complex
   KLMA 40009 M9 misf G6 [cytoplasm] -> 4 N-acetyl-alpha-D-glucosamine 1-phosphate [cytoplasm] + 14 D-mannose [endoplasmic reticulum] + KLMA 40009 misfolding [cytoplasm]

10001. KLMA 40009 M8 GNG G4 mature LDSV Arf1p Sec3p Sec5p Sec6p Sec8p Sec10p Sec15p Exo70p Exo84p Sec4p Chc1p Clc1p
   H2O [cytoplasm] + GTP [cytoplasm] + KLMA 40009 M8 GNG G4 mature[Golgi] [Golgi] -> H+ [cytoplasm] + phosphate [cytoplasm] + GDP [cytoplasm] + KLMA_40009_folding [cell envelope]

10002. r_1314_2_fwd_complex_formation
   KLMA_40009_folding [cell envelope] -> r 1314 2 fwd complex [cytoplasm]

10003. r_1314_2_rvs_complex_formation
   KLMA_40009_folding [cell envelope] -> r 1314 2 rvs complex [cytoplasm]

10004. KLMA_40019 Signal peptidase
   H2O [cytoplasm] + KLMA 40019 translocate 3 [cytoplasm] -> KLMA_40019 [endoplasmic reticulum] + KLMA_40019_sp [endoplasmic reticulum]

10005. KLMA_40019_ERNG_NG_OSTC_complex ER N-glycosylation
   6 Glucose(3)Mannose(9)GlucoseNAc(2)-PP-dolichol [endoplasmic reticulum] + KLMA_40019 [endoplasmic reticulum] -> 6 dolichyl phosphate[endoplasmic reticulum] + KLMA_40019_G3M9 [endoplasmic reticulum]

10006. KLMA_40019_export sp to cytosol
   KLMA_40019_sp [endoplasmic reticulum] -> KLMA 40019 sp [cytoplasm]

10007. KLMA_40019_M9_Survaliancecplx formation of misfoled protein_Yos9p_Hrd1p_Hrd3p
   8 Ubiquitin for Transfer [cytoplasm] + KLMA_40019_M9_misf_G5 [endoplasmic reticulum] -> 8 Ubiquitin [cytoplasm] + KLMA 40019 M9 misf G6 [cytoplasm]

10008. KLMA 40019 M9 ERAD sec Dsk2p Rad23p Png1p Uba1p complex
   KLMA 40019 M9 misf G6 [cytoplasm] -> 12 N-acetyl-alpha-D-glucosamine 1-phosphate [cytoplasm] + 42 D-mannose [endoplasmic reticulum] + KLMA 40019 misfolding [cytoplasm]

10009. KLMA 40019 M8 GNG G4 mature LDSV Arf1p Sec3p Sec5p Sec6p Sec8p Sec10p Sec15p Exo70p Exo84p Sec4p Chc1p Clc1p
   H2O [cytoplasm] + GTP [cytoplasm] + KLMA 40019 M8 GNG G4 mature[Golgi] [Golgi] -> H+ [cytoplasm] + phosphate [cytoplasm] + GDP [cytoplasm] + KLMA_40019_folding [cell envelope]

10010. r_1310_13_fwd_complex_formation
   KLMA_40019_folding [cell envelope] -> r 1310 13 fwd complex [cytoplasm]

10011. r_1310_13_rvs_complex_formation
   KLMA_40019_folding [cell envelope] -> r 1310 13 rvs complex [cytoplasm]

10012. r_1360_13_fwd_complex_formation
   KLMA_40019_folding [cell envelope] -> r 1360 13 fwd complex [cytoplasm]

10013. r_1360_13_rvs_complex_formation
   KLMA_40019_folding [cell envelope] -> r 1360 13 rvs complex [cytoplasm]

10014. r_1478_27_fwd_complex_formation
   KLMA_40019_folding [cell envelope] -> r 1478 27 fwd complex [cytoplasm]

10015. r_1478_27_rvs_complex_formation
   KLMA_40019_folding [cell envelope] -> r 1478 27 rvs complex [cytoplasm]

10016. Importing KLMA_40047 into m
   KLMA 40047 peptide [cytoplasm] -> KLMA 40047 peptide [mitochondrion]

10017. export KLMA_40047 subunit from m
   KLMA 40047 subunit [mitochondrion] -> KLMA 40047 subunit [cytoplasm]

10018. KLMA_40070 Signal peptidase
   H2O [cytoplasm] + KLMA 40070 translocate 3 [cytoplasm] -> KLMA_40070 [endoplasmic reticulum] + KLMA_40070_sp [endoplasmic reticulum]

10019. KLMA_40070_export sp to cytosol
   KLMA_40070_sp [endoplasmic reticulum] -> KLMA 40070 sp [cytoplasm]

10020. KLMA_40070_GPI_G6_M9_Survaliancecplx formation of misfoled protein_Yos9p_Hrd1p_Hrd3p
   8 Ubiquitin for Transfer [cytoplasm] + KLMA_40070_GPI_G6_M9_misf_G5 [endoplasmic reticulum] -> 8 Ubiquitin [cytoplasm] + KLMA 40070 GPI G6 M9 misf G6 [cytoplasm]

10021. KLMA 40070 GPI G6 M9 ERAD sec Dsk2p Rad23p Png1p Uba1p complex
   KLMA 40070 GPI G6 M9 misf G6 [cytoplasm] -> 8 N-acetyl-alpha-D-glucosamine 1-phosphate [cytoplasm] + 28 D-mannose [endoplasmic reticulum] + KLMA 40070 misfolding [cytoplasm]

10022. KLMA 40070 GPI G6 M8 GNG G4 mature CPYI Gga1p Gga2p Arf1p Apl4p Apl2p Apm1p Aps1p Chc1p Clc1p Pep12p Vps45p Vps5p Swa2p
   4 H2O [cytoplasm] + 4 GTP [cytoplasm] + KLMA 40070 GPI G6 M8 GNG G4 mature[Golgi] [Golgi] -> 4 H+ [cytoplasm] + 4 phosphate [cytoplasm] + 4 GDP [cytoplasm] + KLMA 40070 GPI G6 M8 GNG G4 mature CPY G1 [vacuole]

10023. KLMA 40070 GPI G6 M8 GNG G4 mature CPYII Vps4p Vps27p Apl6p Aps3p Apm3p Apl5p Vam3p
   ATP [cytoplasm] + H2O [cytoplasm] + KLMA 40070 GPI G6 M8 GNG G4 mature CPY G1 [vacuole] -> H+ [cytoplasm] + ADP [cytoplasm] + phosphate [cytoplasm] + KLMA 40070 folding [vacuole]

10024. r_1353_4_complex_formation
   KLMA 40070 folding [vacuole] -> r 1353 4 complex [cytoplasm]

10025. Importing KLMA_40083 into p
   KLMA 40083 peptide [cytoplasm] -> KLMA 40083 peptide [peroxisome]

10026. export KLMA_40083 subunit from p
   KLMA 40083 subunit [peroxisome] -> KLMA 40083 subunit [cytoplasm]

10027. KLMA_40084 Signal peptidase
   H2O [cytoplasm] + KLMA 40084 translocate 3 [cytoplasm] -> KLMA_40084 [endoplasmic reticulum] + KLMA_40084_sp [endoplasmic reticulum]

10028. KLMA_40084_ERNG_NG_OSTC_complex ER N-glycosylation
   4 Glucose(3)Mannose(9)GlucoseNAc(2)-PP-dolichol [endoplasmic reticulum] + KLMA_40084 [endoplasmic reticulum] -> 4 dolichyl phosphate[endoplasmic reticulum] + KLMA_40084_G3M9 [endoplasmic reticulum]

10029. KLMA_40084_export sp to cytosol
   KLMA_40084_sp [endoplasmic reticulum] -> KLMA 40084 sp [cytoplasm]

10030. KLMA_40084_M9_Survaliancecplx formation of misfoled protein_Yos9p_Hrd1p_Hrd3p
   8 Ubiquitin for Transfer [cytoplasm] + KLMA_40084_M9_misf_G5 [endoplasmic reticulum] -> 8 Ubiquitin [cytoplasm] + KLMA 40084 M9 misf G6 [cytoplasm]

10031. KLMA 40084 M9 ERAD sec Dsk2p Rad23p Png1p Uba1p complex
   KLMA 40084 M9 misf G6 [cytoplasm] -> 8 N-acetyl-alpha-D-glucosamine 1-phosphate [cytoplasm] + 28 D-mannose [endoplasmic reticulum] + KLMA 40084 misfolding [cytoplasm]

10032. KLMA 40084 M8 GNG G4 mature LDSV Arf1p Sec3p Sec5p Sec6p Sec8p Sec10p Sec15p Exo70p Exo84p Sec4p Chc1p Clc1p
   H2O [cytoplasm] + GTP [cytoplasm] + KLMA 40084 M8 GNG G4 mature[Golgi] [Golgi] -> H+ [cytoplasm] + phosphate [cytoplasm] + GDP [cytoplasm] + KLMA_40084_folding [cell envelope]

10033. r_1414_8_fwd_complex_formation
   KLMA_40084_folding [cell envelope] -> r 1414 8 fwd complex [cytoplasm]

10034. r_1414_8_rvs_complex_formation
   KLMA_40084_folding [cell envelope] -> r 1414 8 rvs complex [cytoplasm]

10035. r_1415_20_fwd_complex_formation
   KLMA_40084_folding [cell envelope] -> r 1415 20 fwd complex [cytoplasm]

10036. r_1415_20_rvs_complex_formation
   KLMA_40084_folding [cell envelope] -> r 1415 20 rvs complex [cytoplasm]

10037. r_1425_22_fwd_complex_formation
   KLMA_40084_folding [cell envelope] -> r 1425 22 fwd complex [cytoplasm]

10038. r_1425_22_rvs_complex_formation
   KLMA_40084_folding [cell envelope] -> r 1425 22 rvs complex [cytoplasm]

10039. r_1435_20_fwd_complex_formation
   KLMA_40084_folding [cell envelope] -> r 1435 20 fwd complex [cytoplasm]

10040. r_1435_20_rvs_complex_formation
   KLMA_40084_folding [cell envelope] -> r 1435 20 rvs complex [cytoplasm]

10041. r_1436_20_fwd_complex_formation
   KLMA_40084_folding [cell envelope] -> r 1436 20 fwd complex [cytoplasm]

10042. r_1436_20_rvs_complex_formation
   KLMA_40084_folding [cell envelope] -> r 1436 20 rvs complex [cytoplasm]

10043. r_1441_20_fwd_complex_formation
   KLMA_40084_folding [cell envelope] -> r 1441 20 fwd complex [cytoplasm]

10044. r_1441_20_rvs_complex_formation
   KLMA_40084_folding [cell envelope] -> r 1441 20 rvs complex [cytoplasm]

10045. r_1447_9_fwd_complex_formation
   KLMA_40084_folding [cell envelope] -> r 1447 9 fwd complex [cytoplasm]

10046. r_1447_9_rvs_complex_formation
   KLMA_40084_folding [cell envelope] -> r 1447 9 rvs complex [cytoplasm]

10047. r_1452_24_fwd_complex_formation
   KLMA_40084_folding [cell envelope] -> r 1452 24 fwd complex [cytoplasm]

10048. r_1452_24_rvs_complex_formation
   KLMA_40084_folding [cell envelope] -> r 1452 24 rvs complex [cytoplasm]

10049. r_1453_22_fwd_complex_formation
   KLMA_40084_folding [cell envelope] -> r 1453 22 fwd complex [cytoplasm]

10050. r_1453_22_rvs_complex_formation
   KLMA_40084_folding [cell envelope] -> r 1453 22 rvs complex [cytoplasm]

10051. r_1455_20_fwd_complex_formation
   KLMA_40084_folding [cell envelope] -> r 1455 20 fwd complex [cytoplasm]

10052. r_1455_20_rvs_complex_formation
   KLMA_40084_folding [cell envelope] -> r 1455 20 rvs complex [cytoplasm]

10053. r_1457_18_fwd_complex_formation
   KLMA_40084_folding [cell envelope] -> r 1457 18 fwd complex [cytoplasm]

10054. r_1457_18_rvs_complex_formation
   KLMA_40084_folding [cell envelope] -> r 1457 18 rvs complex [cytoplasm]

10055. r_1458_23_fwd_complex_formation
   KLMA_40084_folding [cell envelope] -> r 1458 23 fwd complex [cytoplasm]

10056. r_1458_23_rvs_complex_formation
   KLMA_40084_folding [cell envelope] -> r 1458 23 rvs complex [cytoplasm]

10057. r_1459_23_fwd_complex_formation
   KLMA_40084_folding [cell envelope] -> r 1459 23 fwd complex [cytoplasm]

10058. r_1459_23_rvs_complex_formation
   KLMA_40084_folding [cell envelope] -> r 1459 23 rvs complex [cytoplasm]

10059. r_1460_28_fwd_complex_formation
   KLMA_40084_folding [cell envelope] -> r 1460 28 fwd complex [cytoplasm]

10060. r_1460_28_rvs_complex_formation
   KLMA_40084_folding [cell envelope] -> r 1460 28 rvs complex [cytoplasm]

10061. r_1464_29_fwd_complex_formation
   KLMA_40084_folding [cell envelope] -> r 1464 29 fwd complex [cytoplasm]

10062. r_1464_29_rvs_complex_formation
   KLMA_40084_folding [cell envelope] -> r 1464 29 rvs complex [cytoplasm]

10063. r_1465_22_fwd_complex_formation
   KLMA_40084_folding [cell envelope] -> r 1465 22 fwd complex [cytoplasm]

10064. r_1465_22_rvs_complex_formation
   KLMA_40084_folding [cell envelope] -> r 1465 22 rvs complex [cytoplasm]

10065. r_1467_21_fwd_complex_formation
   KLMA_40084_folding [cell envelope] -> r 1467 21 fwd complex [cytoplasm]

10066. r_1467_21_rvs_complex_formation
   KLMA_40084_folding [cell envelope] -> r 1467 21 rvs complex [cytoplasm]

10067. r_1468_22_fwd_complex_formation
   KLMA_40084_folding [cell envelope] -> r 1468 22 fwd complex [cytoplasm]

10068. r_1468_22_rvs_complex_formation
   KLMA_40084_folding [cell envelope] -> r 1468 22 rvs complex [cytoplasm]

10069. r_1469_22_fwd_complex_formation
   KLMA_40084_folding [cell envelope] -> r 1469 22 fwd complex [cytoplasm]

10070. r_1469_22_rvs_complex_formation
   KLMA_40084_folding [cell envelope] -> r 1469 22 rvs complex [cytoplasm]

10071. r_1471_23_fwd_complex_formation
   KLMA_40084_folding [cell envelope] -> r 1471 23 fwd complex [cytoplasm]

10072. r_1471_23_rvs_complex_formation
   KLMA_40084_folding [cell envelope] -> r 1471 23 rvs complex [cytoplasm]

10073. r_1472_23_fwd_complex_formation
   KLMA_40084_folding [cell envelope] -> r 1472 23 fwd complex [cytoplasm]

10074. r_1472_23_rvs_complex_formation
   KLMA_40084_folding [cell envelope] -> r 1472 23 rvs complex [cytoplasm]

10075. r_1473_23_fwd_complex_formation
   KLMA_40084_folding [cell envelope] -> r 1473 23 fwd complex [cytoplasm]

10076. r_1473_23_rvs_complex_formation
   KLMA_40084_folding [cell envelope] -> r 1473 23 rvs complex [cytoplasm]

10077. r_1474_23_fwd_complex_formation
   KLMA_40084_folding [cell envelope] -> r 1474 23 fwd complex [cytoplasm]

10078. r_1474_23_rvs_complex_formation
   KLMA_40084_folding [cell envelope] -> r 1474 23 rvs complex [cytoplasm]

10079. r_1475_22_fwd_complex_formation
   KLMA_40084_folding [cell envelope] -> r 1475 22 fwd complex [cytoplasm]

10080. r_1475_22_rvs_complex_formation
   KLMA_40084_folding [cell envelope] -> r 1475 22 rvs complex [cytoplasm]

10081. r_1476_1_fwd_complex_formation
   KLMA_40084_folding [cell envelope] -> r 1476 1 fwd complex [cytoplasm]

10082. r_1476_1_rvs_complex_formation
   KLMA_40084_folding [cell envelope] -> r 1476 1 rvs complex [cytoplasm]

10083. KLMA_40087 Signal peptidase
   H2O [cytoplasm] + KLMA 40087 translocate 3 [cytoplasm] -> KLMA_40087 [endoplasmic reticulum] + KLMA_40087_sp [endoplasmic reticulum]

10084. KLMA_40087_OG_EROG_Pmt2p_Pmt5p_Pmt1p_Pmt6p_Pmt4p_Pmt3p_complex ER O-glycosylation
   dolichyl D-mannosyl phosphate [endoplasmic reticulum] + KLMA_40087 [endoplasmic reticulum] -> dolichyl phosphate[endoplasmic reticulum] + KLMA_40087_OG_M1 [endoplasmic reticulum]

10085. KLMA_40087_OG_M1_ERNG_NG_OSTC_complex ER N-glycosylation
   Glucose(3)Mannose(9)GlucoseNAc(2)-PP-dolichol [endoplasmic reticulum] + KLMA_40087_OG_M1 [endoplasmic reticulum] -> dolichyl phosphate[endoplasmic reticulum] + KLMA_40087_OG_M1_G3M9 [endoplasmic reticulum]

10086. KLMA_40087_export sp to cytosol
   KLMA_40087_sp [endoplasmic reticulum] -> KLMA 40087 sp [cytoplasm]

10087. KLMA_40087_OG_M1_M9_Survaliancecplx formation of misfoled protein_Yos9p_Hrd1p_Hrd3p
   8 Ubiquitin for Transfer [cytoplasm] + KLMA_40087_OG_M1_M9_misf_G5 [endoplasmic reticulum] -> 8 Ubiquitin [cytoplasm] + KLMA 40087 OG M1 M9 misf G6 [cytoplasm]

10088. KLMA 40087 OG M1 M9 ERAD sec Dsk2p Rad23p Png1p Uba1p complex
   KLMA 40087 OG M1 M9 misf G6 [cytoplasm] -> 2 N-acetyl-alpha-D-glucosamine 1-phosphate [cytoplasm] + 8 D-mannose [endoplasmic reticulum] + KLMA 40087 misfolding [cytoplasm]

10089. KLMA 40087 OG M1 M8 GNG G4 GOG G2 mature LDSV Arf1p Sec3p Sec5p Sec6p Sec8p Sec10p Sec15p Exo70p Exo84p Sec4p Chc1p Clc1p
   H2O [cytoplasm] + GTP [cytoplasm] + KLMA 40087 OG M1 M8 GNG G4 GOG G2 mature[Golgi] [Golgi] -> H+ [cytoplasm] + phosphate [cytoplasm] + GDP [cytoplasm] + KLMA_40087_folding [cell envelope]

10090. r_1414_4_fwd_complex_formation
   KLMA_40087_folding [cell envelope] -> r 1414 4 fwd complex [cytoplasm]

10091. r_1414_4_rvs_complex_formation
   KLMA_40087_folding [cell envelope] -> r 1414 4 rvs complex [cytoplasm]

10092. r_1415_5_fwd_complex_formation
   KLMA_40087_folding [cell envelope] -> r 1415 5 fwd complex [cytoplasm]

10093. r_1415_5_rvs_complex_formation
   KLMA_40087_folding [cell envelope] -> r 1415 5 rvs complex [cytoplasm]

10094. r_1435_5_fwd_complex_formation
   KLMA_40087_folding [cell envelope] -> r 1435 5 fwd complex [cytoplasm]

10095. r_1435_5_rvs_complex_formation
   KLMA_40087_folding [cell envelope] -> r 1435 5 rvs complex [cytoplasm]

10096. r_1436_5_fwd_complex_formation
   KLMA_40087_folding [cell envelope] -> r 1436 5 fwd complex [cytoplasm]

10097. r_1436_5_rvs_complex_formation
   KLMA_40087_folding [cell envelope] -> r 1436 5 rvs complex [cytoplasm]

10098. r_1441_5_fwd_complex_formation
   KLMA_40087_folding [cell envelope] -> r 1441 5 fwd complex [cytoplasm]

10099. r_1441_5_rvs_complex_formation
   KLMA_40087_folding [cell envelope] -> r 1441 5 rvs complex [cytoplasm]

10100. r_1447_4_fwd_complex_formation
   KLMA_40087_folding [cell envelope] -> r 1447 4 fwd complex [cytoplasm]

10101. r_1447_4_rvs_complex_formation
   KLMA_40087_folding [cell envelope] -> r 1447 4 rvs complex [cytoplasm]

10102. r_1459_5_fwd_complex_formation
   KLMA_40087_folding [cell envelope] -> r 1459 5 fwd complex [cytoplasm]

10103. r_1459_5_rvs_complex_formation
   KLMA_40087_folding [cell envelope] -> r 1459 5 rvs complex [cytoplasm]

10104. r_1460_6_fwd_complex_formation
   KLMA_40087_folding [cell envelope] -> r 1460 6 fwd complex [cytoplasm]

10105. r_1460_6_rvs_complex_formation
   KLMA_40087_folding [cell envelope] -> r 1460 6 rvs complex [cytoplasm]

10106. r_1471_5_fwd_complex_formation
   KLMA_40087_folding [cell envelope] -> r 1471 5 fwd complex [cytoplasm]

10107. r_1471_5_rvs_complex_formation
   KLMA_40087_folding [cell envelope] -> r 1471 5 rvs complex [cytoplasm]

10108. r_1472_5_fwd_complex_formation
   KLMA_40087_folding [cell envelope] -> r 1472 5 fwd complex [cytoplasm]

10109. r_1472_5_rvs_complex_formation
   KLMA_40087_folding [cell envelope] -> r 1472 5 rvs complex [cytoplasm]

10110. r_1479_5_fwd_complex_formation
   KLMA_40087_folding [cell envelope] -> r 1479 5 fwd complex [cytoplasm]

10111. r_1479_5_rvs_complex_formation
   KLMA_40087_folding [cell envelope] -> r 1479 5 rvs complex [cytoplasm]

10112. r_1489_5_complex_formation
   KLMA_40087_folding [cell envelope] -> r 1489 5 complex [cytoplasm]

10113. r_1490_6_fwd_complex_formation
   KLMA_40087_folding [cell envelope] -> r 1490 6 fwd complex [cytoplasm]

10114. r_1490_6_rvs_complex_formation
   KLMA_40087_folding [cell envelope] -> r 1490 6 rvs complex [cytoplasm]

10115. r_1492_4_fwd_complex_formation
   KLMA_40087_folding [cell envelope] -> r 1492 4 fwd complex [cytoplasm]

10116. r_1492_4_rvs_complex_formation
   KLMA_40087_folding [cell envelope] -> r 1492 4 rvs complex [cytoplasm]

10117. r_1493_5_fwd_complex_formation
   KLMA_40087_folding [cell envelope] -> r 1493 5 fwd complex [cytoplasm]

10118. r_1493_5_rvs_complex_formation
   KLMA_40087_folding [cell envelope] -> r 1493 5 rvs complex [cytoplasm]

10119. r_1494_5_fwd_complex_formation
   KLMA_40087_folding [cell envelope] -> r 1494 5 fwd complex [cytoplasm]

10120. r_1494_5_rvs_complex_formation
   KLMA_40087_folding [cell envelope] -> r 1494 5 rvs complex [cytoplasm]

10121. r_1584_4_fwd_complex_formation
   KLMA_40087_folding [cell envelope] -> r 1584 4 fwd complex [cytoplasm]

10122. r_1584_4_rvs_complex_formation
   KLMA_40087_folding [cell envelope] -> r 1584 4 rvs complex [cytoplasm]

10123. r_1643_4_fwd_complex_formation
   KLMA_40087_folding [cell envelope] -> r 1643 4 fwd complex [cytoplasm]

10124. r_1643_4_rvs_complex_formation
   KLMA_40087_folding [cell envelope] -> r 1643 4 rvs complex [cytoplasm]

10125. r_1644_4_fwd_complex_formation
   KLMA_40087_folding [cell envelope] -> r 1644 4 fwd complex [cytoplasm]

10126. r_1644_4_rvs_complex_formation
   KLMA_40087_folding [cell envelope] -> r 1644 4 rvs complex [cytoplasm]

10127. r_1658_4_fwd_complex_formation
   KLMA_40087_folding [cell envelope] -> r 1658 4 fwd complex [cytoplasm]

10128. r_1658_4_rvs_complex_formation
   KLMA_40087_folding [cell envelope] -> r 1658 4 rvs complex [cytoplasm]

10129. r_1661_4_fwd_complex_formation
   KLMA_40087_folding [cell envelope] -> r 1661 4 fwd complex [cytoplasm]

10130. r_1661_4_rvs_complex_formation
   KLMA_40087_folding [cell envelope] -> r 1661 4 rvs complex [cytoplasm]

10131. r_1666_4_fwd_complex_formation
   KLMA_40087_folding [cell envelope] -> r 1666 4 fwd complex [cytoplasm]

10132. r_1666_4_rvs_complex_formation
   KLMA_40087_folding [cell envelope] -> r 1666 4 rvs complex [cytoplasm]

10133. KLMA_40096_Post_translation_PSTA_sec_BIP_NEFS_complex
   14 ATP [cytoplasm] + 14 H2O [cytoplasm] + KLMA 40096 translocate 3 [cytoplasm] -> 14 H+ [cytoplasm] + 14 ADP [cytoplasm] + 14 phosphate [cytoplasm] + KLMA_40096 [endoplasmic reticulum]

10134. KLMA_40096_Survaliancecplx formation of misfoled protein_Yos9p_Hrd1p_Hrd3p
   8 Ubiquitin for Transfer [cytoplasm] + KLMA_40096_misf_G5 [endoplasmic reticulum] -> 8 Ubiquitin [cytoplasm] + KLMA 40096 misf G6 [cytoplasm]

10135. KLMA 40096 mature LDSV Arf1p Sec3p Sec5p Sec6p Sec8p Sec10p Sec15p Exo70p Exo84p Sec4p Chc1p Clc1p
   H2O [cytoplasm] + GTP [cytoplasm] + KLMA 40096 mature[Golgi] [Golgi] -> H+ [cytoplasm] + phosphate [cytoplasm] + GDP [cytoplasm] + KLMA_40096_folding [cell envelope]

10136. r_1415_17_fwd_complex_formation
   KLMA_40096_folding [cell envelope] -> r 1415 17 fwd complex [cytoplasm]

10137. r_1415_17_rvs_complex_formation
   KLMA_40096_folding [cell envelope] -> r 1415 17 rvs complex [cytoplasm]

10138. r_1425_19_fwd_complex_formation
   KLMA_40096_folding [cell envelope] -> r 1425 19 fwd complex [cytoplasm]

10139. r_1425_19_rvs_complex_formation
   KLMA_40096_folding [cell envelope] -> r 1425 19 rvs complex [cytoplasm]

10140. r_1435_17_fwd_complex_formation
   KLMA_40096_folding [cell envelope] -> r 1435 17 fwd complex [cytoplasm]

10141. r_1435_17_rvs_complex_formation
   KLMA_40096_folding [cell envelope] -> r 1435 17 rvs complex [cytoplasm]

10142. r_1436_17_fwd_complex_formation
   KLMA_40096_folding [cell envelope] -> r 1436 17 fwd complex [cytoplasm]

10143. r_1436_17_rvs_complex_formation
   KLMA_40096_folding [cell envelope] -> r 1436 17 rvs complex [cytoplasm]

10144. r_1441_17_fwd_complex_formation
   KLMA_40096_folding [cell envelope] -> r 1441 17 fwd complex [cytoplasm]

10145. r_1441_17_rvs_complex_formation
   KLMA_40096_folding [cell envelope] -> r 1441 17 rvs complex [cytoplasm]

10146. r_1452_21_fwd_complex_formation
   KLMA_40096_folding [cell envelope] -> r 1452 21 fwd complex [cytoplasm]

10147. r_1452_21_rvs_complex_formation
   KLMA_40096_folding [cell envelope] -> r 1452 21 rvs complex [cytoplasm]

10148. r_1453_19_fwd_complex_formation
   KLMA_40096_folding [cell envelope] -> r 1453 19 fwd complex [cytoplasm]

10149. r_1453_19_rvs_complex_formation
   KLMA_40096_folding [cell envelope] -> r 1453 19 rvs complex [cytoplasm]

10150. r_1455_17_fwd_complex_formation
   KLMA_40096_folding [cell envelope] -> r 1455 17 fwd complex [cytoplasm]

10151. r_1455_17_rvs_complex_formation
   KLMA_40096_folding [cell envelope] -> r 1455 17 rvs complex [cytoplasm]

10152. r_1457_15_fwd_complex_formation
   KLMA_40096_folding [cell envelope] -> r 1457 15 fwd complex [cytoplasm]

10153. r_1457_15_rvs_complex_formation
   KLMA_40096_folding [cell envelope] -> r 1457 15 rvs complex [cytoplasm]

10154. r_1458_20_fwd_complex_formation
   KLMA_40096_folding [cell envelope] -> r 1458 20 fwd complex [cytoplasm]

10155. r_1458_20_rvs_complex_formation
   KLMA_40096_folding [cell envelope] -> r 1458 20 rvs complex [cytoplasm]

10156. r_1459_20_fwd_complex_formation
   KLMA_40096_folding [cell envelope] -> r 1459 20 fwd complex [cytoplasm]

10157. r_1459_20_rvs_complex_formation
   KLMA_40096_folding [cell envelope] -> r 1459 20 rvs complex [cytoplasm]

10158. r_1460_25_fwd_complex_formation
   KLMA_40096_folding [cell envelope] -> r 1460 25 fwd complex [cytoplasm]

10159. r_1460_25_rvs_complex_formation
   KLMA_40096_folding [cell envelope] -> r 1460 25 rvs complex [cytoplasm]

10160. r_1464_26_fwd_complex_formation
   KLMA_40096_folding [cell envelope] -> r 1464 26 fwd complex [cytoplasm]

10161. r_1464_26_rvs_complex_formation
   KLMA_40096_folding [cell envelope] -> r 1464 26 rvs complex [cytoplasm]

10162. r_1465_19_fwd_complex_formation
   KLMA_40096_folding [cell envelope] -> r 1465 19 fwd complex [cytoplasm]

10163. r_1465_19_rvs_complex_formation
   KLMA_40096_folding [cell envelope] -> r 1465 19 rvs complex [cytoplasm]

10164. r_1467_18_fwd_complex_formation
   KLMA_40096_folding [cell envelope] -> r 1467 18 fwd complex [cytoplasm]

10165. r_1467_18_rvs_complex_formation
   KLMA_40096_folding [cell envelope] -> r 1467 18 rvs complex [cytoplasm]

10166. r_1468_19_fwd_complex_formation
   KLMA_40096_folding [cell envelope] -> r 1468 19 fwd complex [cytoplasm]

10167. r_1468_19_rvs_complex_formation
   KLMA_40096_folding [cell envelope] -> r 1468 19 rvs complex [cytoplasm]

10168. r_1469_19_fwd_complex_formation
   KLMA_40096_folding [cell envelope] -> r 1469 19 fwd complex [cytoplasm]

10169. r_1469_19_rvs_complex_formation
   KLMA_40096_folding [cell envelope] -> r 1469 19 rvs complex [cytoplasm]

10170. r_1471_20_fwd_complex_formation
   KLMA_40096_folding [cell envelope] -> r 1471 20 fwd complex [cytoplasm]

10171. r_1471_20_rvs_complex_formation
   KLMA_40096_folding [cell envelope] -> r 1471 20 rvs complex [cytoplasm]

10172. r_1472_20_fwd_complex_formation
   KLMA_40096_folding [cell envelope] -> r 1472 20 fwd complex [cytoplasm]

10173. r_1472_20_rvs_complex_formation
   KLMA_40096_folding [cell envelope] -> r 1472 20 rvs complex [cytoplasm]

10174. r_1473_20_fwd_complex_formation
   KLMA_40096_folding [cell envelope] -> r 1473 20 fwd complex [cytoplasm]

10175. r_1473_20_rvs_complex_formation
   KLMA_40096_folding [cell envelope] -> r 1473 20 rvs complex [cytoplasm]

10176. r_1474_20_fwd_complex_formation
   KLMA_40096_folding [cell envelope] -> r 1474 20 fwd complex [cytoplasm]

10177. r_1474_20_rvs_complex_formation
   KLMA_40096_folding [cell envelope] -> r 1474 20 rvs complex [cytoplasm]

10178. r_1475_19_fwd_complex_formation
   KLMA_40096_folding [cell envelope] -> r 1475 19 fwd complex [cytoplasm]

10179. r_1475_19_rvs_complex_formation
   KLMA_40096_folding [cell envelope] -> r 1475 19 rvs complex [cytoplasm]

10180. r_1478_23_fwd_complex_formation
   KLMA_40096_folding [cell envelope] -> r 1478 23 fwd complex [cytoplasm]

10181. r_1478_23_rvs_complex_formation
   KLMA_40096_folding [cell envelope] -> r 1478 23 rvs complex [cytoplasm]

10182. r_1479_17_fwd_complex_formation
   KLMA_40096_folding [cell envelope] -> r 1479 17 fwd complex [cytoplasm]

10183. r_1479_17_rvs_complex_formation
   KLMA_40096_folding [cell envelope] -> r 1479 17 rvs complex [cytoplasm]

10184. r_1487_2_fwd_complex_formation
   KLMA_40096_folding [cell envelope] -> r 1487 2 fwd complex [cytoplasm]

10185. r_1487_2_rvs_complex_formation
   KLMA_40096_folding [cell envelope] -> r 1487 2 rvs complex [cytoplasm]

10186. KLMA_40103_Post_translation_PSTA_sec_BIP_NEFS_complex
   22 ATP [cytoplasm] + 22 H2O [cytoplasm] + KLMA 40103 translocate 3 [cytoplasm] -> 22 H+ [cytoplasm] + 22 ADP [cytoplasm] + 22 phosphate [cytoplasm] + KLMA_40103 [endoplasmic reticulum]

10187. KLMA_40103_ERADM_sec_Sbh1p_Sss1p_Ssh1p_Cdc48p_Ubx2p_Ufd1p_Npl4p_complex
   8 Ubiquitin for Transfer [cytoplasm] + KLMA_40103_misf_G5 [endoplasmic reticulum] -> 8 Ubiquitin [cytoplasm] + KLMA 40103 misf G6 [cytoplasm]

Subsystem: Transport